One subsystem of AGORA2 Clostridium botulinum BKT015925, a genome-scale metabolic model of Clostridium botulinum BKT015925, version 2.01: 17 reactions and 18 genes.

- S-Adenosyl-L-homocysteine + H2O <=> Adenosine + L-homocysteine in the cytosol. Adenosylhomocysteinase (EC 3.3.1.1), encoded by WP_013725822.1. MetaNetX MNXR578.
- O-Acetyl-L-homoserine + Reduced thioredoxin + thiosulfate(2-) <=> Acetate + H+ + L-homocysteine + Sulfite + Oxidized thioredoxin in the cytosol. O-Acetyl-L-homoserine acetate-lyase (EC 2.5.1.49), encoded by CBC4_RS01745. MetaNetX MNXR93985.
- O-Acetyl-L-serine + Reduced thioredoxin + thiosulfate(2-) <=> Acetate + L-cysteine + H+ + Sulfite + Oxidized thioredoxin in the cytosol. cysteine synthase (Thiosulfate) (EC 2.5.1.47), encoded by CBC4_RS11570. MetaNetX MNXR82091.
- 3-mercaptopyruvate + Sulfite => Pyruvate + thiosulfate(2-) in the cytosol. 3-Mercaptopyruvate:Cyanide Sulfurtransferase (EC 2.8.1.2), encoded by CBC4_RS03255. Rhea 21743; KEGG R03105.
- L-homocysteine + L-serine => L-cystathionine + H2O in the cytosol. Cystathionine Beta-Synthase (EC 4.2.1.22), encoded by 929506.3.2616_5.peg. Rhea 10115; KEGG R01290; MetaNetX MNXR97019.
- 5-Methyltetrahydrofolate + L-homocysteine => H+ + L-methionine + 5,6,7,8-Tetrahydrofolate in the cytosol. Methionine Synthase (EC 2.1.1.13), encoded by 929506.3.2308.peg. Rhea 11175; KEGG R00946; MetaNetX MNXR101481.
- ATP + H2O + L-methionine => S-Adenosyl-L-methionine + phosphate + Diphosphate in the cytosol. Methionine Adenosyltransferase (EC 2.5.1.6), encoded by CBC4_RS11295. Rhea 21083; KEGG R00177; MetaNetX MNXR101407.
- 3 S-Adenosyl-L-methionine <=> 3 5-Methylthioadenosine + 4 H+ + Nicotianamine in the cytosol. S-adenosyl-L-methionine:S-adenosyl-L-methionine 3-amino-3-carboxypropyltransferase, encoded by CBC4_RS11570.
- S-Adenosyl-L-homocysteine + H2O <=> Adenine + S-Ribosyl-L-homocysteine in the cytosol. S-adenosylhomocysteine nucleosidase reversible (EC 3.2.2.9), encoded by CBC4_RS05905 and CBC4_RS05905. MetaNetX MNXR579.
- O-Acetyl-L-homoserine + Hydrogen sulfide => Acetate + H+ + L-homocysteine in the cytosol. O-acetylhomoserine (thiol)-lyase (EC 2.5.1.49), encoded by 929506.3.650.peg. MetaNetX MNXR30666.
- L-homoserine + Succinyl-CoA => CoA + O-Succinyl-L-homoserine in the cytosol. homoserine O-succinyltransferase (EC 2.3.1.46), encoded by 929506.3.651.peg. MetaNetX MNXR3051.
- Hydrogen sulfide + O-Succinyl-L-homoserine => H+ + L-homocysteine + Succinate in the cytosol. O-succinylhomoserine lyase (H2S), irreversible (EC 4.2.99.9), encoded by CBC4_RS01745. MetaNetX MNXR32404.
- 3-Mercaptolactate + NAD+ <=> H+ + 3-mercaptopyruvate + NADH in the cytosol. 3-Mercaptolactate:NAD+ Oxidoreductase (EC 1.1.1.27), encoded by CBC4_RS03050 or WP_013726170.1 or CBC4_RS09870 or WP_029169716.1. MetaNetX MNXR69411.
- hydrogen cyanide + 3-mercaptopyruvate => H+ + Pyruvate + thiocyanate in the cytosol. 3-Mercaptopyruvate Sulfurtransferase (EC 2.8.1.2), encoded by CBC4_RS03255. KEGG R03106; MetaNetX MNXR101422.
- Acetyl-CoA + L-serine => O-Acetyl-L-serine + CoA in the cytosol. Serine acetyltransferase (EC 2.3.1.30), encoded by 929506.3.1243_3.peg or 929506.3.874_1.peg. MetaNetX MNXR4808.
- O-Acetyl-L-serine + Hydrogen sulfide => Acetate + L-cysteine + H+ in the cytosol. cysteine synthase (EC 2.5.1.47), encoded by 929506.3.2616_5.peg. MetaNetX MNXR30965.
- L-serine => Ammonium + Pyruvate in the cytosol. L-Serine Ammonia-Lyase Ec:4.3.1.17, encoded by CBC4_RS02105 and CBC4_RS02100. MetaNetX MNXR84190.

Genes: WP_013725822.1, CBC4_RS05905, 929506.3.650.peg, CBC4_RS01745, CBC4_RS11570, 929506.3.2616_5.peg, CBC4_RS03255, 929506.3.651.peg, CBC4_RS03050, WP_013726170.1, CBC4_RS09870, WP_029169716.1, CBC4_RS11295, 929506.3.2308.peg, 929506.3.1243_3.peg, 929506.3.874_1.peg, CBC4_RS02105, CBC4_RS02100

Subsystem: Methionine and cysteine metabolism